Glycine, serine and threonine metabolism in an organism or community that the file does not name
Subsystem of AAA278I18_SEED_model (celawson87/reverseEcology), a genome-scale metabolic model of an organism or community that the file does not name. It holds 14 reactions and 15 genes.
The model file names no subsystems; reactions are grouped by the subsystem or pathway that their identifiers have in BiGG, VMH, KEGG or MetaCyc, so a group may be only a fragment of its pathway.

reaction | equation | compartment | EC | gene rule | PMID
rxn01302_c0: L-Homoserine:NADP+ oxidoreductase | NADP + L-Homoserine ⇌ H+ + L-Aspartate4-semialdehyde + NADPH | cytosol_0 | 1.1.1.3 | kb|g.261710.CDS.209 | -
rxn01301_c0: L-Homoserine:NAD+ oxidoreductase | NAD + L-Homoserine ⇌ H+ + L-Aspartate4-semialdehyde + NADH | cytosol_0 | 1.1.1.3 | kb|g.261710.CDS.209 | -
rxn01101_c0: 3-Phospho-D-glycerate:NAD+ 2-oxidoreductase | NAD + 3-Phosphoglycerate ⇌ H+ + NADH + 3-Phosphonooxypyruvate | cytosol_0 | 1.1.1.95 | kb|g.261710.CDS.17 or kb|g.261710.CDS.298 | -
rxn02914_c0: 3-Phosphoserine:2-oxoglutarate aminotransferase | phosphoserine + 2-Oxoglutarate ⇌ 3-Phosphonooxypyruvate + L-Glutamate | cytosol_0 | 2.6.1.52 | kb|g.261710.CDS.666 | -
rxn01300_c0: ATP:L-homoserine O-phosphotransferase | ATP + L-Homoserine ⇌ O-Phospho-L-homoserine + ADP | cytosol_0 | 2.7.1.39 | kb|g.261710.CDS.207 | -
rxn01069_c0: O-Phospho-L-homoserine phospho-lyase (adding water) | H2O + O-Phospho-L-homoserine → L-Threonine + H+ + Phosphate | cytosol_0 | 4.2.99.2 | kb|g.261710.CDS.208 | -
rxn00541_c0: L-Threonine acetaldehyde-lyase | L-Threonine ⇌ Acetaldehyde + Glycine | cytosol_0 | 4.1.2.5 | kb|g.261710.CDS.580 | -
rxn06377_c0: glycine:lipoylprotein oxidoreductase (decarboxylating and | H+ + Lipoylprotein + Glycine → CO2 + S-Aminomethyldihydrolipoylprotein | cytosol_0 | 1.4.4.2 | kb|g.261710.CDS.157 | -
rxn00692_c0: 5,10-Methylenetetrahydrofolate:glycine hydroxymethyltransferase | H2O + 5-10-Methylenetetrahydrofolate + Glycine ⇌ Tetrahydrofolate + L-Serine | cytosol_0 | 2.1.2.1 | kb|g.261710.CDS.201 | -
rxn01964_c0: L-Serine hydro-lyase (adding indoleglycerol-phosphate) | Indoleglycerol phosphate + L-Serine → L-Tryptophan + Glyceraldehyde3-phosphate + H2O | cytosol_0 | 4.2.1.20 | kb|g.261710.CDS.780 and kb|g.261710.CDS.781 | -
rxn00337_c0: ATP:L-aspartate 4-phosphotransferase | H+ + ATP + L-Aspartate ⇌ 4-Phospho-L-aspartate + ADP | cytosol_0 | 2.7.2.4 | kb|g.261710.CDS.756 | -
rxn01643_c0: L-Aspartate-4-semialdehyde:NADP+ oxidoreductase (phosphorylating) | 4-Phospho-L-aspartate + NADPH → NADP + L-Aspartate4-semialdehyde + Phosphate | cytosol_0 | 1.2.1.11 | kb|g.261710.CDS.755 | -
rxn06493_c0: dihydrolipoylprotein:NAD+ oxidoreductase | NAD + Dihydrolipolprotein ⇌ H+ + NADH + Lipoylprotein | cytosol_0 | 1.8.1.4 | unknown gene and kb|g.261710.CDS.157 | -
rxn00420_c0: L-O-Phosphoserine phosphohydrolase | phosphoserine + H2O → H+ + Phosphate + L-Serine | cytosol_0 | 3.1.3.3 | kb|g.261710.CDS.734 or kb|g.261710.CDS.127 | -